blankName (saracardoso/Metabolic_Models): Pyruvate metabolism
Organism: Homo sapiens
33 reactions and 47 genes.

reaction | equation | compartment | EC | gene rule | PMID
MAR01568 | acetaldehyde + H2O + NAD+ → acetate + 2 H+ + NADH | cytosol | 1.2.1.4, 1.2.1.5 | ALDH3B1 or ALDH3A1 or ALDH3B2 or ALDH1A3 | 11790142, 2060039, 2549038, 4387261, 8155713, 8328987 Closed in the default model.
MAR04087 | malate + NAD+ → CO2 + NADH + pyruvate | mitochondria | 1.1.1.38, 1.1.1.39 | ME2 or ME3 | 15989682, 16171388, 4407365, 4778267, 7757881, 8106447 Closed in the default model.
MAR04143 | ATP + HCO3- + pyruvate → ADP + H+ + OAA + Pi | mitochondria | 6.4.1.1 | PC | 12437512, 7918683
MAR04103 | GTP + OAA → CO2 + GDP + PEP | mitochondria | 4.1.1.32 | PCK2 | 11851336, 14505680, 728402, 8325643, 8645161 Closed in the default model.
MAR04280 | H+ + NADH + pyruvate ⇌ L-lactate + NAD+ | mitochondria | 1.1.1.27 | LDHB or LDHA or UEVLD or LDHC or LDHAL6A or LDHAL6B | 12042361, 17045662, 7449128, 9927705, 18253497
MAR04089 | malate + NADP+ → CO2 + NADPH + pyruvate | cytosol | 1.1.1.38, 1.1.1.40 | RWDD2A or ME1 | 15989682, 16171388, 1935931, 4407365, 4778267, 7757881, 8106447 Closed in the default model.
MAR08512 | D-lactate + NAD+ ⇌ H+ + NADH + pyruvate | cytosol | 1.1.2.4 | LDHD | -
MAR04091 | malate + NADP+ → CO2 + NADPH + pyruvate | mitochondria | 1.1.1.38, 1.1.1.40 | ME2 or ME3 | 15989682, 16171388, 1935931, 4407365, 4778267, 7757881, 8106447 Closed in the default model.
MAR04093 | acetyl-CoA + H2O → acetate + CoA + H+ | cytosol | 3.1.2.1 | ACOT12 | 11322891, 12545200, 16951743, 34392, 6151837, 7696329 Closed in the default model.
MAR04095 | acetyl-CoA + H2O → acetate + CoA + H+ | mitochondria | 3.1.2.1 | ACOT12 | 11322891, 12545200, 16951743, 34392, 6151837, 7696329 Closed in the default model.
MAR04101 | GTP + OAA → CO2 + GDP + PEP | cytosol | 4.1.1.32 | PCK1 | 11851336, 14505680, 728402, 8325643, 8645161 Closed in the default model.
MAR04193 | CDP + H+ + PEP → CTP + pyruvate | cytosol | 2.7.1.40 | PKM or PKLR | 1009117, 7154942
MAR08498 | acetone + H+ + NADPH + O2 → H2O + hydroxyacetone + NADP+ | cytosol | - | CYP2E1 | - Closed in the default model.
MAR08499 | H+ + hydroxyacetone + NADPH + O2 → 2 H2O + methylglyoxal + NADP+ | cytosol | - | CYP2E1 | - Closed in the default model.
MAR03853 | GSH + methylglyoxal → (R)-S-lactoylglutathione | cytosol | 4.4.1.5 | GLO1 or GLOD4 | - Closed in the default model.
MAR03857 | (R)-S-lactoylglutathione + H2O → D-lactate + GSH + H+ | cytosol | 3.1.2.6 | HAGH or HAGHL | -
MAR03859 | D-lactate [cytosol] + 2 ferricytochrome C [mitochondria] → 2 ferrocytochrome C [mitochondria] + 2 H+ [cytosol] + pyruvate [cytosol] | several | 1.1.2.4 | LDHD or CYB5D1 | - Closed in the default model.
MAR08502 | (R)-S-lactoylglutathione + H+ + NADH ⇌ D-lactaldehyde + GSH + NAD+ | cytosol | 1.1.1.1 | ADHFE1 or ADH6 or ADH1A or ADH7 or ADH1B or ADH5 or ADH4 or ADH1C | -
MAR08504 | D-lactaldehyde + H2O + NAD+ → D-lactate + 2 H+ + NADH | cytosol | 1.2.1.3 | ALDH3A2 or ALDH2 or ALDH1B1 or ALDH9A1 or ALDH7A1 | - Closed in the default model.
MAR08509 | D-lactaldehyde + H+ + NADPH → NADP+ + propane-1,2-diol | cytosol | 1.1.1.21, 1.1.1.2 | AKR7A2 or AKR1B1 or AKR1A1 | -
MAR08507 | NAD+ + propane-1,2-diol → D-lactaldehyde + H+ + NADH | cytosol | - | ADHFE1 or ADH6 or PTGR3 or ADH1A or ADH7 or ADH1B or ADH5 or ADH4 or ADH1C | - Closed in the default model.
MAR08508 | NAD+ + propane-1,2-diol → H+ + lactaldehyde + NADH | cytosol | - | ADHFE1 or ADH6 or PTGR3 or ADH1A or ADH7 or ADH1B or ADH5 or ADH4 or ADH1C | - Closed in the default model.
MAR03855 | H+ + lactaldehyde + NADPH → NADP+ + propane-1,2-diol | cytosol | 1.1.1.21 | AKR1B1 or AKR1B10 | - Closed in the default model.
MAR08503 | H2O + lactaldehyde + NAD+ → 2 H+ + L-lactate + NADH | cytosol | 1.2.1.4, 1.2.1.5 | ALDH3B1 or ALDH3A2 or ALDH3A1 or ALDH3B2 or ALDH9A1 or ALDH7A1 or ALDH1A3 | - Closed in the default model.
MAR08514 | 2 ferricytochrome C [mitochondria] + L-lactate [cytosol] → 2 ferrocytochrome C [mitochondria] + 2 H+ [cytosol] + pyruvate [cytosol] | several | 1.1.2.4 | LDHD or CYB5D1 | - Closed in the default model.
MAR03854 | H+ + methylglyoxal + NADH → lactaldehyde + NAD+ | cytosol | 1.1.1.21 | AKR1B1 or AKR1B10 | - Closed in the default model.
MAR08497 | H+ + methylglyoxal + NADPH → hydroxyacetone + NADP+ | cytosol | 1.1.1.21, 1.1.1.2 | AKR7A2 or AKR1B1 or AKR1A1 | - Closed in the default model.
MAR08500 | H+ + hydroxyacetone + NADPH → NADP+ + propane-1,2-diol | cytosol | 1.1.1.21, 1.1.1.2 | AKR7A2 or AKR1B1 or AKR1A1 | - Closed in the default model.
MAR08501 | H+ + methylglyoxal + NADPH → D-lactaldehyde + NADP+ | cytosol | 1.1.1.79, 1.1.1.81 | GRHPR | -
MAR08506 | H2O + lactaldehyde + NAD+ → 2 H+ + L-lactate + NADH | mitochondria | 1.2.1.3 | ALDH3A2 or ALDH2 or ALDH1B1 or ALDH9A1 or ALDH7A1 | - Closed in the default model.
MAR08511 | (R)-S-lactoylglutathione + H2O → D-lactate + GSH + H+ | mitochondria | 3.1.2.6 | HAGH or HAGHL | -
MAR08516 | DHAP → methylglyoxal + Pi | cytosol | - | AUH | - Closed in the default model.
MAR08517 | GAP → methylglyoxal + Pi | cytosol | 4.2.3.3 | - | - Closed in the default model.